LPlantarum (Anna-cell/mimeco): glycerol degradation I
Organism: an organism or community that the file does not name
8 reactions and 3 genes.

reaction | equation | compartment | EC | gene rule | PMID
rxn00615_c0: ATP:glycerol 3-phosphotransferase | ATP + Glycerol -> H+ + ADP + Glycerol-3-phosphate | cytosol | 2.7.1.30 | WP_011101174.1 or WP_070083235.1 | -
rxn05739_c0: glycerol-3-phosphate dehydrogenase (menaquinone 7) | Glycerol-3-phosphate + Menaquinone 7 -> Glycerone-phosphate + mql7 | cytosol | 1.1.5.3 | WP_022638505.1 | -
rxn08556_c0: sn-glycerol 3-phosphate:ubiquinone-8 oxidoreductase | Glycerol-3-phosphate + Ubiquinone-8 -> Glycerone-phosphate + Ubiquinol-8 | cytosol | 1.1.5.3 | WP_022638505.1 | -
rxn08557_c0: glycerol-3-phosphate dehydrogenase (menaquinone-8) | Glycerol-3-phosphate + Menaquinone 8 -> Glycerone-phosphate + Menaquinol 8 | cytosol | 1.1.5.3 | WP_022638505.1 | -
rxn08558_c0: anaerobic glycerol-3-phosphate dehydrogenase | Glycerol-3-phosphate + 2-Demethylmenaquinone 8 -> Glycerone-phosphate + 2-Demethylmenaquinol 8 | cytosol | 1.1.5.3 | WP_022638505.1 | -
rxn13709_c0: glycerol-3-phosphate dehydrogenase (methylmenaquinone 7) | Glycerol-3-phosphate + methylmenaquinone 7 -> Glycerone-phosphate + methymenaquinol 7 | cytosol | 1.1.5.3 | WP_022638505.1 | -
rxn14017_c0: sn-glycerol 3-phosphate:ubiquinone oxidoreductase | Glycerol-3-phosphate + Q -> Glycerone-phosphate + QH2 | cytosol | 1.1.5.3 | WP_022638505.1 | -
rxn14229_c0: sn-glycerol 3-phosphate:quinone oxidoreductase | Glycerol-3-phosphate + Chinone -> Glycerone-phosphate + Quinol | cytosol | 1.1.5.3 | WP_022638505.1 | -

Genes: WP_011101174.1, WP_070083235.1, WP_022638505.1